Pantothenate and CoA biosynthesis in Baumannia cicadellinicola subsp. Homalodisca coagulata
Subsystem of Path2Models BMID000000140541, a genome-scale metabolic model of Baumannia cicadellinicola subsp. Homalodisca coagulata. It holds 15 reactions and 16 genes.
The model assigns no subsystems; reactions are grouped by the KEGG pathway of their KEGG reaction, so a group may be only a fragment of its pathway. Arrows are two-way because the pipeline did not curate directions.

- H(+) + CoA + ADP <-> ATP + 3'-dephospho-CoA(2-) in the intracellular. ATP:dephospho-CoA 3'-phosphotransferase (EC 2.7.1.24), encoded by BCI_0514 or MetaCyc_GI6Q_514_MONOMER.
- H(+) + ATP + D-pantetheine 4'-phosphate <-> diphosphate(3-) + 3'-dephospho-CoA(2-) in the intracellular. ATP:pantetheine-4'-phosphate adenylyltransferase (EC 2.7.7.3), encoded by BCI_0176 or MetaCyc_GI6Q_176_MONOMER.
- H2O + 3'-dephospho-CoA(2-) <-> 2 H(+) + AMP + D-pantetheine 4'-phosphate in the intracellular. Dephospho-CoA nucleotidohydrolase (EC 3.6.1.9), encoded by BCI_0176.
- H(+) + D-pantetheine 4'-phosphate + ADP <-> pantetheine + ATP in the intracellular. ATP:pantothenate 4'-phosphotransferase (EC 2.7.1.33, 2.7.1.34), encoded by BCI_0359.
- H(+) + N-[(R)-4-phosphonatopantothenoyl]-L-cysteinate <-> CO(2) + D-pantetheine 4'-phosphate in the intracellular. N-[(R)-4'-Phosphopantothenoyl]-L-cysteine carboxy-lyase (EC 4.1.1.36), encoded by BCI_0183 or MetaCyc_GI6Q_183_MONOMER.
- H2O + holo-[acyl-carrier protein] <-> apo-[acyl-carrier protein] + D-pantetheine 4'-phosphate in the intracellular. [Acyl-carrier-protein] 4'-pantetheine-phosphohydrolase (EC 3.1.4.14), no gene assigned.
- CoA + apo-[acyl-carrier protein] <-> adenosine 3',5'-bisphosphate + holo-[acyl-carrier protein] in the intracellular. CoA:apo-[acyl-carrier-protein] pantetheinephosphotransferase (EC 2.7.8.-, 2.7.8.7), encoded by BCI_0278 or MetaCyc_GI6Q_278_MONOMER.
- H(+) + diphosphate(3-) + AMP + N-[(R)-4-phosphonatopantothenoyl]-L-cysteinate <-> ATP + (R)-4'-phosphopantothenate + L-cysteine zwitterion in the intracellular. (R)-4'-Phosphopantothenate:L-cysteine ligase (EC 6.3.2.5), encoded by BCI_0183.
- (R)-4'-phosphopantothenate + L-cysteine zwitterion + CTP(3-) <-> H(+) + diphosphate(3-) + CMP + N-[(R)-4-phosphonatopantothenoyl]-L-cysteinate in the intracellular. (R)-4'-Phosphopantothenate:L-cysteine ligase (EC 6.3.2.5), encoded by BCI_0183 or MetaCyc_GI6Q_183_MONOMER.
- H(+) + N-[(R)-4-phosphonatopantothenoyl]-L-cysteinate + ADP <-> ATP + N-[(R)-pantothenoyl]-L-cysteinate in the intracellular. ATP:pantothenate 4'-phosphotransferase (EC 2.7.1.33), encoded by BCI_0359.
- H(+) + diphosphate(3-) + AMP + (R)-pantothenate <-> beta-alanine zwitterion + ATP + (R)-pantoate in the intracellular. (R)-Pantoate:beta-alanine ligase (AMP-forming) (EC 6.3.2.1), encoded by BCI_0231 or MetaCyc_GI6Q_231_MONOMER.
- H2O + (R)-pantothenate <-> beta-alanine zwitterion + (R)-pantoate in the intracellular. Pantothenate amidohydrolase (EC 3.5.1.22), encoded by BCI_0231.
- H(+) + NADPH + 2-dehydropantoate <-> NADP(+) + (R)-pantoate in the intracellular. (R)-Pantoate:NADP+ 2-oxidoreductase (EC 1.1.1.169), encoded by BCI_0272 or MetaCyc_GI6Q_272_MONOMER.
- H(+) + (R)-4'-phosphopantothenate + ADP <-> ATP + (R)-pantothenate in the intracellular. ATP:pantothenate 4'-phosphotransferase (EC 2.7.1.33), encoded by BCI_0359 or MetaCyc_GI6Q_359_MONOMER.
- (6R)-5,10-methylenetetrahydrofolate + H2O + 3-methyl-2-oxobutanoate <-> (6S)-5,6,7,8-tetrahydrofolate + 2-dehydropantoate in the intracellular. 5,10-Methylenetetrahydrofolate:3-methyl-2-oxobutanoate hydroxymethyltransferase (EC 2.1.2.11), encoded by BCI_0230 or MetaCyc_GI6Q_230_MONOMER.

Genes: BCI_0514, MetaCyc_GI6Q_514_MONOMER, BCI_0278, MetaCyc_GI6Q_278_MONOMER, BCI_0359, BCI_0183, MetaCyc_GI6Q_183_MONOMER, MetaCyc_GI6Q_359_MONOMER, BCI_0231, MetaCyc_GI6Q_231_MONOMER, BCI_0272, MetaCyc_GI6Q_272_MONOMER, BCI_0230, MetaCyc_GI6Q_230_MONOMER, BCI_0176, MetaCyc_GI6Q_176_MONOMER